SRR22360838_bin.1 (ParkinsonLab/Chicken_microbiome): formaldehyde oxidation I
Organism: an organism or community that the file does not name
4 reactions and 1 gene.

- D-glucose-6-phosphate <-> D-fructose-6-phosphate in the cytosol. D-glucose-6-phosphate aldose-ketose-isomerase (EC 5.3.1.9), encoded by k141_17483_8250_6913.
- beta-D-Glucose 6-phosphate <-> D-fructose-6-phosphate in the cytosol. beta-D-Glucose 6-phosphate ketol-isomerase (EC 5.3.1.9), encoded by k141_17483_8250_6913.
- D-glucose-6-phosphate <-> beta-D-Glucose 6-phosphate in the cytosol. alpha-D-Glucose 6-phosphate ketol-isomerase (EC 5.3.1.9), encoded by k141_17483_8250_6913.
- 6-O-phosphonato-alpha-D-glucopyranose <-> 6-O-phosphonato-beta-D-fructofuranose in the cytosol. alpha-D-Glucose 6-phosphate ketol-isomerase (EC 5.3.1.9), encoded by k141_17483_8250_6913.